Fatty acid oxidation in Salmonella enterica subsp enterica serovar Montevideo str SARB31
Subsystem of AGORA2 Salmonella enterica subsp enterica serovar Montevideo str SARB31, a genome-scale metabolic model of Salmonella enterica subsp enterica serovar Montevideo str SARB31, version 2.01. It holds 21 reactions and 20 genes.

1. acetyl-CoA C-acyltransferase (butanoyl-CoA) (r), EC 2.3.1.16
   Acetyl-CoA + Butanoyl-CoA <=> 3-Oxohexanoyl-CoA + CoA  (cytosol)
   Genes: (SEEM031_RS33680 or SEEM031_RS37300 or WP_000438785.1 or WP_001248116.1) or (SEEM031_RS37300 or SEEM031_RS33680 or WP_000665979.1 or SEEM031_RS24450)

2. acetyl-CoA C-acyltransferase (hexanoyl-CoA) (r), EC 2.3.1.16
   Acetyl-CoA + Hexanoyl-CoA (n-C6:0CoA) <=> 3-Oxooctanoyl-CoA + CoA  (cytosol)
   Genes: WP_001248116.1 or WP_000438785.1 or SEEM031_RS37300 or SEEM031_RS33680

3. acetyl-CoA C-acyltransferase (octanoyl-CoA) (r), EC 2.3.1.16
   Acetyl-CoA + Octanoyl-CoA (n-C8:0CoA) <=> 3-Oxodecanoyl-CoA + CoA  (cytosol)
   Genes: WP_001248116.1 or WP_000438785.1 or SEEM031_RS37300 or SEEM031_RS33680

4. acetyl-CoA C-acyltransferase (decanoyl-CoA) (r), EC 2.3.1.16
   Acetyl-CoA + Decanoyl-CoA (n-C10:0CoA) <=> 3-Oxododecanoyl-CoA + CoA  (cytosol)
   Genes: WP_000438785.1 or WP_001248116.1 or SEEM031_RS33680 or SEEM031_RS37300

5. acetyl-CoA C-acyltransferase (dodecanoyl-CoA) (r), EC 2.3.1.16
   Acetyl-CoA + Dodecanoyl-CoA (n-C12:0CoA) <=> 3-Oxotetradecanoyl-CoA + CoA  (cytosol)
   Genes: SEEM031_RS33680 or SEEM031_RS37300 or WP_000438785.1 or WP_001248116.1

6. acetyl-CoA C-acyltransferase (tetradecanoyl-CoA) (r), EC 2.3.1.16
   Acetyl-CoA + Tetradecanoyl-CoA (n-C14:0CoA) <=> 3-oxopalmitoyl-CoA(4-) + CoA  (cytosol)
   Genes: SEEM031_RS33680 or SEEM031_RS37300 or WP_000438785.1 or WP_001248116.1

7. O-Acylcarnitine acylhydrolase
   H2O + O-Acylcarnitine <=> R total + L-Carnitine + H+  (cytosol)
   Genes: WP_000815468.1 or SEEM031_RS26900

8. crotonobetainyl-CoA: carnitine CoA transferase, EC 2.8.3.21
   L-Carnitine + crotonobetainyl-CoA <=> L-Carnitinyl-CoA + crotonobetaine  (cytosol)
   Genes: SEEM031_RS39430

9. Butyrobetainyl-CoA conversion to crotonobetainyl-CoA
   gamma-butyrobetainyl-CoA + NAD+ <=> crotonobetainyl-CoA + H+ + NADH  (cytosol)

10. Acylcoa Hydrolase, Cis, Cis-11, 14-Eicosadienoyl Coenzyme A
   cis,cis-11,14-eicosadienoyl-CoA + H2O => CoA + Cis,Cis-11,14-Eicosadienoic Acid + H+  (cytosol)
   Genes: WP_000425479.1 or SEEM031_RS38235

11. (13Z,16Z)-Docosadi-13,16-enoyl-CoA hydrolase
   (13Z,16Z)-Docosadi-13,16-enoyl-CoA + H2O <=> CoA + 13,16-Docosadienoic acid + 2 H+  (cytosol)
   Genes: SEEM031_RS38235 or WP_000425479.1

12. fatty-acyl-ACP hydrolase, EC 3.1.2.21
   H2O + Octanoyl-ACP (n-C8:0ACP) => acyl carrier protein + H+ + octanoate (n-C8:0)  (cytosol)
   Genes: SEEM031_RS38235 or WP_000425479.1

13. Acetyl Coenzyme A Acp Transacylase, EC 2.3.1.38
   acyl carrier protein + Acetyl-CoA <=> Acetyl-ACP + CoA  (cytosol)
   Genes: SEEM031_RS28725 and SEEM031_RS28705

14. fatty-acyl-ACP hydrolase
   Decanoyl-ACP (n-C10:0ACP) + H2O <=> acyl carrier protein + caprate + H+  (cytosol)
   Genes: WP_000425479.1 or SEEM031_RS38235

15. Malonyl Coenzyme A-Acp Transacylase, EC 2.3.1.85
   acyl carrier protein + Malonyl-CoA <=> CoA + Malonyl-[acyl-carrier protein]  (cytosol)
   Genes: SEEM031_RS28710

16. (3S)-3-Hydroxyacyl-CoA:NAD+ oxidoreductase
   (S)-3-Hydroxyacyl-CoA + NAD+ <=> 3-Oxoacyl-CoA + H+ + NADH  (cytosol)
   Genes: SEEM031_RS37305 or SEEM031_RS33685

17. Palmitoyl Coenzyme A Hydrolase, EC 3.1.2.2
   clupanodonyl CoA + H2O => clupanodonic acid + CoA + H+  (cytosol)
   Genes: WP_000425479.1 or SEEM031_RS38235

18. Palmitoyl Coenzyme A Hydrolase, EC 3.1.2.2
   11Z,14Z,17Z-Eicosatrienoyl Coenzyme A + H2O => 11,14,17-Eicosatrienoic acid + CoA + H+  (cytosol)
   Genes: WP_000425479.1 or SEEM031_RS38235

19. Palmitoyl Coenzyme A Hydrolase, EC 3.1.2.2
   adrenyl coenzyme A + H2O => adrenic acid + CoA + H+  (cytosol)
   Genes: SEEM031_RS38235 or WP_000425479.1

20. Palmitoyl-CoA:retinol O-acyltransferase
   O2 + Palmitoyl-CoA (n-C16:0CoA) + All-trans-Retinol => Retinyl Palmitate + CoA + H2O  (cytosol)
   Genes: WP_000582917.1 or SEEM031_RS33930 or WP_000086682.1

21. (5-Glutamyl)-Peptide:Amino-Acid 5-Glutamyltransferase Arachidonic Acid Metabolism, EC 3.4.19.14
   H2O + leukotriene C4(2-) <=> L-glutamate + Leukotriene D4  (cytosol)
   Genes: WP_001113052.1